Biotin metabolism in Serratia rubidaea
Subsystem of KBase model GCF_001572725.1, a genome-scale metabolic model of Serratia rubidaea. It holds 4 reactions and 6 genes.
The model file names no subsystems; reactions are grouped by the subsystem or pathway that their identifiers have in BiGG, VMH, KEGG or MetaCyc, so a group may be only a fragment of its pathway.

1. Biotin sulfoxide reductase
   NADPH + H+ + d-biotin d-sulfoxide <=> H2O + NADP + BIOT  (cytosol)
   Genes: AXX16_RS07445

2. 6-Carboxyhexanoyl-CoA:L-alanine C-carboxyhexanoyltransferase (decarboxylating), EC 2.3.1.47
   L-Alanine + H+ + Pimeloyl-CoA => CoA + CO2 + 8-Amino-7-oxononanoate  (cytosol)
   Genes: AXX16_RS14010 and AXX16_RS19075

3. S-Adenosyl-L-methionine:8-amino-7-oxononanoate aminotransferase, EC 2.6.1.62
   S-Adenosyl-L-methionine + 8-Amino-7-oxononanoate <=> 7-8-Diaminononanoate + S-Adenosyl-4-methylthio-2-oxobutanoate  (cytosol)
   Genes: AXX16_RS19085

4. 7,8-Diaminononanoate:carbon-dioxide cyclo-ligase, EC 6.3.3.3
   ATP + CO2 + 7-8-Diaminononanoate => ADP + Phosphate + 3 H+ + Dethiobiotin  (cytosol)
   Genes: AXX16_RS19065 and AXX16_RS13690